# Nucleotide metabolism - Neisseria zalophi
KEGG pathway nzl01232
Organism: Neisseria zalophi (Prokaryotes > Bacteria > Betaproteobacteria > Neisseria)
The steps and any description are KEGG's general ones. This genome's genes are matched to them by orthology.
Only part of this genome's gene assignments is listed here.
Class: Pathway map

Deoxyribonucleotide biosynthesis, ADP/GDP/CDP/UDP => dATP/dGTP/dCTP/dUTP (module M00053, complete in this genome)
1) ADP => dADP. dADP + Thioredoxin disulfide + H2O <=> Thioredoxin + ADP (R02017, EC 1.17.4.1). Catalysed by ribonucleoside-diphosphate reductase alpha chain: D0T92_07770; ribonucleoside-diphosphate reductase beta chain: D0T92_07760.
2) dADP <=> dATP. ATP + dADP <=> ADP + dATP (R01137, EC 2.7.4.6). Catalysed by nucleoside-diphosphate kinase: D0T92_05525.
3) New starting compound: GDP => dGDP. dGDP + Thioredoxin disulfide + H2O <=> GDP + Thioredoxin (R02019, EC 1.17.4.1). Catalysed by ribonucleoside-diphosphate reductase alpha chain: D0T92_07770; ribonucleoside-diphosphate reductase beta chain: D0T92_07760.
4) dGDP <=> dGTP. ATP + dGDP <=> ADP + dGTP (R01857, EC 2.7.4.6). Catalysed by nucleoside-diphosphate kinase: D0T92_05525.
5) New starting compound: CDP => dCDP. dCDP + Thioredoxin disulfide + H2O <=> Thioredoxin + CDP (R02024, EC 1.17.4.1). Catalysed by ribonucleoside-diphosphate reductase alpha chain: D0T92_07770; ribonucleoside-diphosphate reductase beta chain: D0T92_07760.
6) dCDP <=> dCTP. ATP + dCDP <=> ADP + dCTP (R02326, EC 2.7.4.6). Catalysed by nucleoside-diphosphate kinase: D0T92_05525.
7) New starting compound: UDP <=> dUDP. dUDP + Thioredoxin disulfide + H2O <=> Thioredoxin + UDP (R02018, EC 1.17.4.1). Catalysed by ribonucleoside-diphosphate reductase alpha chain: D0T92_07770; ribonucleoside-diphosphate reductase beta chain: D0T92_07760.
8) dUDP <=> dUTP. ATP + dUDP <=> ADP + dUTP (R02331, EC 2.7.4.6). Catalysed by nucleoside-diphosphate kinase: D0T92_05525.

Pyrimidine deoxyribonucleotide biosynthesis, UDP => dTTP (module M00938, complete in this genome)
1) UDP <=> dUDP. Reaction R02018 (D0T92_07770, D0T92_07760), as in step 7 of module M00053.
2) dUDP <=> dUTP. Reaction R02331 (D0T92_05525), as in step 8 of module M00053.
3) dUTP => dUMP. dUTP + H2O <=> dUMP + Diphosphate (R02100, EC 3.6.1.23). Catalysed by dUTP diphosphatase: D0T92_11240.
4) dUMP => dTMP. dUMP + 5,10-Methylenetetrahydrofolate <=> Dihydrofolate + dTMP (R02101, EC 2.1.1.45). Catalysed by thymidylate synthase: D0T92_00015.
5) dTMP => dTDP. ATP + dTMP <=> ADP + dTDP (R02094, EC 2.7.4.9). Catalysed by dTMP kinase: D0T92_06050.
6) dTDP <=> dTTP. ATP + dTDP <=> ADP + dTTP (R02093, EC 2.7.4.6). Catalysed by nucleoside-diphosphate kinase: D0T92_05525.

Guanine ribonucleotide biosynthesis, IMP => GDP,GTP (module M00050, complete in this genome)
1) IMP => Xanthosine 5'-phosphate. IMP + NAD+ + H2O <=> Xanthosine 5'-phosphate + NADH + H+ (R01130, EC 1.1.1.205). Catalysed by IMP dehydrogenase: D0T92_11275.
2) Xanthosine 5'-phosphate => GMP. ATP + Xanthosine 5'-phosphate + Ammonia <=> AMP + Diphosphate + GMP (R01230, EC 6.3.5.2). Catalysed by GMP synthase (glutamine-hydrolysing): D0T92_07490. Alternatively: ATP + Xanthosine 5'-phosphate + L-Glutamine + H2O <=> AMP + Diphosphate + GMP + L-Glutamate (R01231, EC 6.3.5.2). Catalysed by GMP synthase (glutamine-hydrolysing): D0T92_07490.
3) GMP <=> GDP. ATP + GMP <=> ADP + GDP (R00332, EC 2.7.4.8). Catalysed by guanylate kinase: D0T92_07590.
4) GDP <=> GTP. ATP + GDP <=> ADP + GTP (R00330, EC 2.7.4.6). Catalysed by nucleoside-diphosphate kinase: D0T92_05525.

Pyrimidine ribonucleotide biosynthesis, UMP => UDP/UTP,CDP/CTP (module M00052, complete in this genome)
1) UMP <=> UDP. ATP + UMP <=> ADP + UDP (R00158, EC 2.7.4.22). Catalysed by uridylate kinase: D0T92_01990.
2) UDP <=> UTP. ATP + UDP <=> ADP + UTP (R00156, EC 2.7.4.6). Catalysed by nucleoside-diphosphate kinase: D0T92_05525.
3) UTP => CTP. ATP + UTP + Ammonia <=> ADP + Orthophosphate + CTP (R00571, EC 6.3.4.2). Catalysed by CTP synthase: D0T92_05725. Alternatively: ATP + UTP + L-Glutamine + H2O <=> ADP + Orthophosphate + CTP + L-Glutamate (R00573, EC 6.3.4.2). Catalysed by CTP synthase: D0T92_05725.
4) CTP <=> CDP. ATP + CDP <=> ADP + CTP (R00570, EC 2.7.4.6). Catalysed by nucleoside-diphosphate kinase: D0T92_05525.

Adenine ribonucleotide biosynthesis, IMP => ADP,ATP (module M00049, complete in this genome)
1) IMP => N6-(1,2-Dicarboxyethyl)-AMP. GTP + IMP + L-Aspartate <=> GDP + Orthophosphate + N6-(1,2-Dicarboxyethyl)-AMP (R01135, EC 6.3.4.4). Catalysed by adenylosuccinate synthase: D0T92_09875.
2) N6-(1,2-Dicarboxyethyl)-AMP => AMP. N6-(1,2-Dicarboxyethyl)-AMP <=> Fumarate + AMP (R01083, EC 4.3.2.2). Catalysed by adenylosuccinate lyase: D0T92_10250.
3) AMP <=> ADP. ATP + AMP <=> 2 ADP (R00127, EC 2.7.4.3). Catalysed by adenylate kinase: D0T92_07000.
4) ADP <=> ATP. ATP + NDP <=> ADP + Nucleoside triphosphate (R00331, EC 2.7.4.6). Catalysed by nucleoside-diphosphate kinase: D0T92_05525.

Adenine ribonucleotide degradation, AMP => Urate (module M00958, partly present)
1) AMP => IMP. Reaction R00181.
2) IMP => Inosine. IMP + H2O <=> Inosine + Orthophosphate (R01126, EC 3.1.3.5). Catalysed by 5'/3'-nucleotidase: surE (D0T92_05135).
3) From the substrate of step 1: AMP => Adenosine. AMP + H2O <=> Adenosine + Orthophosphate (R00183, EC 3.1.3.5). Catalysed by 5'/3'-nucleotidase: surE.
4) Adenosine => Inosine. Adenosine + H2O <=> Inosine + Ammonia (R01560, EC 3.5.4.4). Catalysed by purine-nucleoside/S-methyl-5'-thioadenosine phosphorylase / adenosine deaminase: pgeF (D0T92_08870).
5) Inosine <=> Hypoxanthine. Inosine + Orthophosphate <=> Hypoxanthine + alpha-D-Ribose 1-phosphate (R01863, EC 2.4.2.1). Catalysed by purine-nucleoside/S-methyl-5'-thioadenosine phosphorylase / adenosine deaminase: pgeF.
6) Hypoxanthine => Xanthine. Reaction R01768 or R01769.
7) Xanthine => Urate. Reaction R02103 or R02107.

Guanine ribonucleotide degradation, GMP => Urate (module M00959, partly present)
1) GMP => Guanosine. GMP + H2O <=> Guanosine + Orthophosphate (R01227, EC 3.1.3.5). Catalysed by 5'/3'-nucleotidase: surE.
2) Guanosine <=> Guanine. Guanosine + Orthophosphate <=> Guanine + alpha-D-Ribose 1-phosphate (R02147, EC 2.4.2.1). Catalysed by purine-nucleoside/S-methyl-5'-thioadenosine phosphorylase / adenosine deaminase: pgeF.
3) Guanine => Xanthine. Reaction R01676.
4) Xanthine => Urate. Reaction R02103 or R02107.

Further reactions
- Adenine <=> AMP. AMP + Diphosphate <=> Adenine + 5-Phospho-alpha-D-ribose 1-diphosphate (R00190, EC 2.4.2.7). Catalysed by adenine phosphoribosyltransferase: D0T92_07585.
- Hypoxanthine => IMP. IMP + Diphosphate <=> Hypoxanthine + 5-Phospho-alpha-D-ribose 1-diphosphate (R01132, EC 2.4.2.8). Catalysed by hypoxanthine phosphoribosyltransferase: D0T92_03015.
- dGTP => Deoxyguanosine. dGTP + H2O <=> Deoxyguanosine + Triphosphate (R01856, EC 3.1.5.1). Catalysed by dGTPase: D0T92_04455.
- dGMP => Deoxyguanosine. dGMP + H2O <=> Deoxyguanosine + Orthophosphate (R01968, EC 3.1.3.5). Catalysed by 5'/3'-nucleotidase: surE.
- Guanine => GMP. GMP + Diphosphate <=> Guanine + 5-Phospho-alpha-D-ribose 1-diphosphate (R01229, EC 2.4.2.8). Catalysed by hypoxanthine phosphoribosyltransferase: D0T92_03015.
- dGMP <=> dGDP. ATP + dGMP <=> ADP + dGDP (R02090, EC 2.7.4.8). Catalysed by guanylate kinase: D0T92_07590.
- Uracil => UMP. UMP + Diphosphate <=> Uracil + 5-Phospho-alpha-D-ribose 1-diphosphate (R00966, EC 2.4.2.9). Catalysed by uracil phosphoribosyltransferase: D0T92_08705.
- UMP => Uridine. UMP + H2O <=> Uridine + Orthophosphate (R00963, EC 3.1.3.5). Catalysed by 5'/3'-nucleotidase: surE.
- CMP => Cytidine. CMP + H2O <=> Cytidine + Orthophosphate (R00511, EC 3.1.3.5). Catalysed by 5'/3'-nucleotidase: surE.
- CMP <=> CDP. ATP + CMP <=> ADP + CDP (R00512, EC 2.7.4.25). Catalysed by CMP/dCMP kinase: D0T92_03120.
- dUMP => dUDP. ATP + dUMP <=> ADP + dUDP (R02098, EC 2.7.4.9). Catalysed by dTMP kinase: D0T92_06050.
- dUMP => Deoxyuridine. dUMP + H2O <=> Deoxyuridine + Orthophosphate (R02102, EC 3.1.3.5). Catalysed by 5'/3'-nucleotidase: surE.
- dCMP => Deoxycytidine. dCMP + H2O <=> Deoxycytidine + Orthophosphate (R01664, EC 3.1.3.5). Catalysed by 5'/3'-nucleotidase: surE.
- dCMP <=> dCDP. ATP + dCMP <=> ADP + dCDP (R01665, EC 2.7.4.25). Catalysed by CMP/dCMP kinase: D0T92_03120.
- dCTP => dUTP. dCTP + H2O <=> dUTP + Ammonia (R02325, EC 3.5.4.13). Catalysed by dCTP deaminase: D0T92_07355.
- dTMP => Thymidine. dTMP + H2O <=> Thymidine + Orthophosphate (R01569, EC 3.1.3.5). Catalysed by 5'/3'-nucleotidase: surE.
- Adenosine <=> Adenine. Adenosine + Orthophosphate <=> Adenine + alpha-D-Ribose 1-phosphate (R01561, EC 2.4.2.1). Catalysed by purine-nucleoside/S-methyl-5'-thioadenosine phosphorylase / adenosine deaminase: pgeF.
- Xanthine => Xanthosine 5'-phosphate. Xanthosine 5'-phosphate + Diphosphate <=> Xanthine + 5-Phospho-alpha-D-ribose 1-diphosphate (R02142, EC 2.4.2.8). Catalysed by hypoxanthine phosphoribosyltransferase: D0T92_03015.
- Xanthosine 5'-phosphate => Xanthosine. Xanthosine 5'-phosphate + H2O <=> Xanthosine + Orthophosphate (R02719, EC 3.1.3.5). Catalysed by 5'/3'-nucleotidase: surE.
- XTP => Xanthosine 5'-phosphate. XTP + H2O <=> Xanthosine 5'-phosphate + Diphosphate (R02720, EC 3.6.1.66). Catalysed by XTP/dITP diphosphohydrolase: rdgB (D0T92_04265).
- dIDP <=> dITP. ATP + dIDP <=> ADP + dITP (R03530, EC 2.7.4.6). Catalysed by nucleoside-diphosphate kinase: D0T92_05525.
- dITP => 2'-Deoxyinosine 5'-phosphate. dITP + H2O <=> 2'-Deoxyinosine 5'-phosphate + Diphosphate (R03531, EC 3.6.1.66). Catalysed by XTP/dITP diphosphohydrolase: rdgB.
- 2'-Deoxyinosine 5'-phosphate => Deoxyinosine. 2'-Deoxyinosine 5'-phosphate + H2O <=> Deoxyinosine + Orthophosphate (R12958, EC 3.1.3.5). Catalysed by 5'/3'-nucleotidase: surE.
- IDP <=> ITP. ATP + IDP <=> ADP + ITP (R00722, EC 2.7.4.6). Catalysed by nucleoside-diphosphate kinase: D0T92_05525.
- dAMP <=> dADP. ATP + dAMP <=> ADP + dADP (R01547, EC 2.7.4.3). Catalysed by adenylate kinase: D0T92_07000.
- dAMP => Deoxyadenosine. dAMP + H2O <=> Deoxyadenosine + Orthophosphate (R02088, EC 3.1.3.5). Catalysed by 5'/3'-nucleotidase: surE.

Modules complete in this genome
- Adenine ribonucleotide biosynthesis, IMP => ADP,ATP (M00049)
- Guanine ribonucleotide biosynthesis, IMP => GDP,GTP (M00050)
- Pyrimidine ribonucleotide biosynthesis, UMP => UDP/UTP,CDP/CTP (M00052)
- Deoxyribonucleotide biosynthesis, ADP/GDP/CDP/UDP => dATP/dGTP/dCTP/dUTP (M00053)
- Pyrimidine deoxyribonucleotide biosynthesis, UDP => dTTP (M00938)
